One subsystem of KBase model GCF_000024225.1, a genome-scale metabolic model of Lancefieldella parvula DSM 20469: 8 reactions and 7 genes.
The model file names no subsystems; reactions are grouped by the subsystem or pathway that their identifiers have in BiGG, VMH, KEGG or MetaCyc, so a group may be only a fragment of its pathway.

1. ATP:alpha-D-glucose-1-phosphate adenylyltransferase, EC 2.7.7.27
   ATP + Glucose-1-phosphate ⇌ PPi + ADPglucose  (cytosol)
   Genes: APAR_RS05380 and glgD

2. cellobiose glucohydrolase, EC 3.2.1.21
   H2O + CELB → 2 beta-D-Glucose  (cytosol)
   Genes: APAR_RS00425

3. alpha,alpha-Trehalose-6-phosphate phosphoglucohydrolase, EC 3.2.1.122, 3.2.1.93
   H2O + Trehalose 6-phosphate ⇌ D-Glucose + D-glucose-6-phosphate  (cytosol)
   Genes: APAR_RS06845

4. Amylomaltase (maltotetraose), EC 2.4.1.25, 2.4.1.8, 3.2.1.20
   Maltose + Maltotetraose ⇌ D-Glucose + Maltopentaose  (cytosol)
   Genes: APAR_RS05365 and malQ

5. Amylomaltase (maltopentaose), EC 2.4.1.25, 2.4.1.8, 3.2.1.20
   Maltose + Maltopentaose ⇌ D-Glucose + Maltohexaose  (cytosol)
   Genes: APAR_RS05365 and malQ

6. Amylomaltase (maltotriose), EC 2.4.1.25, 2.4.1.8, 3.2.1.20
   Maltose + Amylotriose ⇌ D-Glucose + Maltotetraose  (cytosol)
   Genes: APAR_RS05365 and malQ

7. Sucrose 6-phosphate fructohydrolase, EC 3.2.1.26
   H2O + 6-Phosphosucrose ⇌ D-glucose-6-phosphate + D-Fructose  (cytosol)
   Genes: APAR_RS06445

8. cellobiose glucohydrolase, EC 3.2.1.21, 3.2.1.74
   H2O + CELB → 2 D-Glucose  (cytosol)
   Genes: APAR_RS00425

Genes: APAR_RS05365, malQ, APAR_RS05380, glgD, APAR_RS00425, APAR_RS06845, APAR_RS06445

Subsystem: Starch and sucrose metabolism